Glycine and Serine Metabolism in an organism or community that the file does not name
Subsystem of Methylacidiphylum fumariolicum Pic - GEMv1.0.2 (asaldivar93/teaching_m_models), a genome-scale metabolic model of an organism or community that the file does not name. It holds 5 reactions and 3 genes.
The model file names no subsystems; reactions are grouped by the subsystem or pathway that their identifiers have in BiGG, VMH, KEGG or MetaCyc, so a group may be only a fragment of its pathway.

reaction | equation | compartment | EC | gene rule | PMID
Phosphoglycerate dehydrogenase | 3-phospho-D-glycerate + NAD+ <=> NADH + H+ + 3-phosphooxypyruvate | cytosol | 1.1.1.95 | serA | -
Phosphoserine transaminase | 2-oxoglutarate + O-phospho-L-serine <=> L-glutamate + 3-phosphooxypyruvate | cytosol | 2.6.1.52 | - | -
S-2-hydroxyglutarate oxidase | (S)-2-hydroxyglutarate + dioxygen => hydrogen peroxide + 2-oxoglutarate | cytosol | 1.1.3.- | lhgO | -
Phosphoserine phosphatase (L-serine) | H2O + O-phospho-L-serine => phosphate + L-serine | cytosol | 3.1.3.3 | - | -
Glycine hydroxymethyltransferase, reversible | L-serine + a tetrahydrofolate => glycine + 5,10-methylenetetrahydrofolate mono-L-glutamate + H2O | cytosol | 2.1.2.1 | KZZ20_RS07785 | -

Genes: serA, lhgO, KZZ20_RS07785